gapfilled_cpd00001_c0 (C-CoMP-STC/GEM-mit1002): beta-Alanine metabolism
Organism: an organism or community that the file does not name
5 reactions and 4 genes.
The model file names no subsystems; reactions are grouped by the subsystem or pathway that their identifiers have in BiGG, VMH, KEGG or MetaCyc, so a group may be only a fragment of its pathway.

- NAD + CoA + 3-Oxopropanoate <-> NADH + CO2 + Acetyl-CoA in the cytosol. 3-Oxopropanoate:NAD+ oxidoreductase (decarboxylating, CoA-acetylating) (EC 1.2.1.18, 1.2.1.27), encoded by 3217.
- NADH + 2 H+ + beta-Alanine <-> H2O + NAD + 3-Aminopropanal in the cytosol. 3-aminopropanal:NAD+ oxidoreductase (EC 1.2.1.-, 1.2.1.19, 1.2.1.3), encoded by 517 or 3212.
- ATP + beta-Alanine + Pantoate -> PPi + AMP + 2 H+ + PAN in the cytosol. (R)-Pantoate:beta-alanine ligase (AMP-forming) (EC 6.3.2.1), encoded by 3574.
- 2-Oxoglutarate + beta-Alanine <-> L-Glutamate + 3-Oxopropanoate in the cytosol. beta-alanine:2-oxoglutarate aminotransferase (EC 2.6.1.19, 2.6.1.55), no gene assigned.
- L-Alanine + 3-Oxopropanoate <-> Pyruvate + beta-Alanine in the cytosol. L-Alanine:3-oxopropanoate aminotransferase (EC 2.6.1.18), no gene assigned.